Organism: Mus musculus
Category: Metabolic

Reactions and transport
1. NADH + Dihydroxyacetone phosphate + Hydrogen Ion => NAD + Glycerol 3-phosphate; catalysed by Glycerol-3-phosphate dehydrogenase [NAD(+)], cytoplasmic (Gpd1)
2. Anteisopentacosanoyl-CoA + Glycerol 3-phosphate => Coenzyme A + LPA(a-25:0/0:0); catalysed by Glycerol-3-phosphate acyltransferase 1, mitochondrial (Gpam)
3. Transport: LPA(a-25:0/0:0) [Mitochondrial Outer Membrane] => LPA(a-25:0/0:0) [Endoplasmic Reticulum Membrane]
4. LPA(a-25:0/0:0) + Isotetradecanoyl-CoA => Coenzyme A + PA(a-25:0/i-14:0); catalysed by 1-acyl-sn-glycerol-3-phosphate acyltransferase beta (Agpat2)
5. Water + PA(a-25:0/i-14:0) => DG(a-25:0/i-14:0/0:0) + Phosphate; catalysed by Phosphatidate phosphatase LPIN1 (Lpin1)
6. Isooctadecanoyl-CoA + DG(a-25:0/i-14:0/0:0) => Coenzyme A + TG(a-25:0/i-14:0/i-18:0); catalysed by Diacylglycerol O-acyltransferase 1 (Dgat1)

Linked pathways
Glycolysis via Dihydroxyacetone phosphate

Proteins
Diacylglycerol O-acyltransferase 1 (Dgat1, Q9Z2A7); Glycerol-3-phosphate acyltransferase 1, mitochondrial (Gpam, Q61586); Phosphatidate phosphatase LPIN1 (Lpin1, Q91ZP3); 1-acyl-sn-glycerol-3-phosphate acyltransferase beta (Agpat2, Q8K3K7); Glycerol-3-phosphate dehydrogenase [NAD(+)], cytoplasmic (Gpd1, P13707)

Metabolites
Anteisopentacosanoyl-CoA; Coenzyme A; DG(a-25:0/i-14:0/0:0); Dihydroxyacetone phosphate; Glycerol 3-phosphate; Hydrogen Ion; Isooctadecanoyl-CoA; Isotetradecanoyl-CoA; LPA(a-25:0/0:0); NAD; NADH; PA(a-25:0/i-14:0); Phosphate; TG(a-25:0/i-14:0/i-18:0); Water

Description
A triglyceride (TG, triacylglycerol, TAG, or triacylglyceride) is an ester derived from glycerol and three fatty acids. Triglycerides are the main constituents of body fat in humans and other animals, as well as vegetable fat. They are also present in the blood to enable the bidirectional transference of adipose fat and blood glucose from the liver, and are a major component of human skin oils (Wikipedia). De novo biosynthesis of triglycerides is also known as the phosphatidic acid pathway, and it is mainly associated with the liver and adipose tissue. All membrane-localized enzymes are coloured dark green in the image. First, dihydroxyacetone phosphate (or glycerone phosphate) from glycolysis is used by the cytosolic enzyme glycerol-3-phosphate dehydrogenase [NAD(+)] to synthesize sn-glycerol 3-phosphate. Second, the mitochondrial outer membrane enzyme glycerol-3-phosphate acyltransferase esterifies an acyl-group to the sn-1 position of sn-glycerol 3-phosphate to form 1-acyl-sn-glycerol 3-phosphate (lysophosphatidic acid or LPA). The next three steps are localized to the endoplasmic reticulum membrane. The enzyme 1-acyl-sn-glycerol-3-phosphate acyltransferase converts LPA into phosphatidic acid (1,2-diacyl-sn-glycerol 3-phosphate) by esterifying an acyl-group to the sn-2 position of the glycerol backbone. Next, magnesium-dependent phosphatidate phosphatase catalyzes the conversion of phosphatidic acid into diacylglycerol. Last, the enzyme diacylglycerol O-acyltransferase synthesizes triacylglycerol from diacylglycerol and a fatty acyl-CoA.

Pathway: De Novo Triacylglycerol Biosynthesis TG(a-25:0/i-14:0/i-18:0) (SMP0103581, PW104621)